PWY-8086-GS in an organism or community that the file does not name
Subsystem of MJR8396C (wtscott31/megasphaera-mjr8396c-gem), a genome-scale metabolic model of an organism or community that the file does not name. It holds 5 reactions and 4 genes.

- NAD + L-Malate <=> H+ + NADH + Oxaloacetate in the cytosol. (S)-malate:NAD+ oxidoreductase (EC 1.1.1.37), no gene assigned.
- Pyruvate + ATP + H2CO3 => Phosphate + H+ + ADP + Oxaloacetate in the cytosol. Pyruvate:carbon-dioxide ligase (ADP-forming) (EC 6.4.1.1), encoded by KQ958179_1_11.
- L-Malate <=> H2O + Fumarate in the cytosol. (S)-malate hydro-lyase (fumarate-forming) (EC 4.2.1.2), encoded by KQ958206_1_175.
- NAD + 3-(3,5-Diiodo-4-hydroxyphenyl)lactate <=> H+ + NADH + 3,5-Diiodo-4-hydroxyphenylpyruvate in the cytosol. 3-(3,5-Diiodo-4-hydroxyphenyl)lactate:NAD+ oxidoreductase (EC 1.1.1.37), no gene assigned.
- H+ + L-methylmalonyl-CoA => CO2 + Propionyl-CoA in the cytosol. methylmalonyl-CoA carboxy-lyase (EC 4.1.1.9), encoded by KQ958207_1_16 or KQ958155_1_14.